Ascorbate and aldarate metabolism in Acinetobacter nosocomialis M2
Subsystem of 1343071.3 (emmamglass/ProbioticsAndWomensHealth), a genome-scale metabolic model of Acinetobacter nosocomialis M2. It holds 3 reactions and 7 genes.
The model file names no subsystems; reactions are grouped by the subsystem or pathway that their identifiers have in BiGG, VMH, KEGG or MetaCyc, so a group may be only a fragment of its pathway.
Identifiers like aby:ABAYE1312 are KEGG genes, often of other species, which seem to stand in for this genome's matching genes.

1. L-Galactose:Nad+ 1-Oxidoreductase, EC 1.1.1.122, 1.1.1.316
   L-Galactose + NAD <=> L-Galactono-1,4-lactone + NADH + H+  (cytosol)
   Genes: aby:ABAYE1312 or hadh:FRZ61_39140

2. L-ascorbate 6-phosphate lactonase, EC 3.1.1.-
   L-Ascorbate 6-phosphate + H2O <=> 3-keto-L-gulonate-6-phosphate  (cytosol)
   Genes: plen:EIM92_01785 or saci:Sinac_5692

3. D-Glucuronolactone:NAD+ oxidoreductase, EC 1.2.1.3
   Glucurone + 2 H2O + NAD <=> D-Glucarate + NADH + 3 H+  (cytosol)
   Genes: pmar:B0X71_06430 or sld:T261_0279 or bxe:Bxe_A0172